Riboflavin metabolism - Mycobacterium tuberculosis HKBS1
KEGG pathway mtq00740
Organism: Mycobacterium tuberculosis HKBS1 (Prokaryotes > Bacteria > Actinomycetota > Mycobacterium)
Genes are placed on KEGG's reference pathway by orthology. The organism may not use every step.
Class: Metabolism > Metabolism of cofactors and vitamins

## Riboflavin biosynthesis, plants and bacteria, GTP => riboflavin/FMN/FAD (module M00125, partly present)
1) GTP => 2,5-Diamino-6-(5-phospho-D-ribosylamino)pyrimidin-4(3H)-one. GTP + 4 H2O <=> Formate + 2,5-Diamino-6-(5-phospho-D-ribosylamino)pyrimidin-4(3H)-one + 2 Orthophosphate (R00425, EC 3.5.4.25). Catalysed by 3,4-dihydroxy 2-butanone 4-phosphate synthase / GTP cyclohydrolase II: ribA2 (HKBS1_1509), ribA1 (HKBS1_2038).
2) 2,5-Diamino-6-(5-phospho-D-ribosylamino)pyrimidin-4(3H)-one => 5-Amino-6-(5'-phosphoribosylamino)uracil. 2,5-Diamino-6-(5-phospho-D-ribosylamino)pyrimidin-4(3H)-one + H2O <=> 5-Amino-6-(5'-phosphoribosylamino)uracil + Ammonia (R03459, EC 3.5.4.26). Catalysed by diaminohydroxyphosphoribosylaminopyrimidine deaminase / 5-amino-6-(5-phosphoribosylamino)uracil reductase: ribG (HKBS1_1503).
3) 5-Amino-6-(5'-phosphoribosylamino)uracil => 5-Amino-6-(5'-phospho-D-ribitylamino)uracil. 5-Amino-6-(5'-phospho-D-ribitylamino)uracil + NADP+ <=> 5-Amino-6-(5'-phosphoribosylamino)uracil + NADPH + H+ (R03458, EC 1.1.1.193). Catalysed by diaminohydroxyphosphoribosylaminopyrimidine deaminase / 5-amino-6-(5-phosphoribosylamino)uracil reductase: ribG.
4) 5-Amino-6-(5'-phospho-D-ribitylamino)uracil => 5-Amino-6-(1-D-ribitylamino)uracil. Reaction R07280. No gene is listed for this step.
5) New starting compound: D-Ribulose 5-phosphate => L-3,4-Dihydroxybutan-2-one 4-phosphate. D-Ribulose 5-phosphate <=> L-3,4-Dihydroxybutan-2-one 4-phosphate + Formate (R07281, EC 4.1.99.12). Catalysed by 3,4-dihydroxy 2-butanone 4-phosphate synthase / GTP cyclohydrolase II: ribA2, ribA1.
6) 5-Amino-6-(1-D-ribitylamino)uracil + L-3,4-Dihydroxybutan-2-one 4-phosphate => 6,7-Dimethyl-8-(D-ribityl)lumazine. 5-Amino-6-(1-D-ribitylamino)uracil + L-3,4-Dihydroxybutan-2-one 4-phosphate <=> 6,7-Dimethyl-8-(D-ribityl)lumazine + 2 H2O + Orthophosphate (R04457, EC 2.5.1.78). Catalysed by 6,7-dimethyl-8-ribityllumazine synthase: HKBS1_1510.
7) 6,7-Dimethyl-8-(D-ribityl)lumazine => Riboflavin. 2 6,7-Dimethyl-8-(D-ribityl)lumazine <=> Riboflavin + 5-Amino-6-(1-D-ribitylamino)uracil (R00066, EC 2.5.1.9). Catalysed by riboflavin synthase: ribC (HKBS1_1506).
8) Riboflavin => FMN. ATP + Riboflavin <=> ADP + FMN (R00549, EC 2.7.1.26). Catalysed by riboflavin kinase / FMN adenylyltransferase: ribF (HKBS1_2938).
9) FMN => FAD. ATP + FMN <=> Diphosphate + FAD (R00161, EC 2.7.7.2). Catalysed by riboflavin kinase / FMN adenylyltransferase: ribF.

## Further reactions
Reduced FMN => Dimethylbenzimidazole. Reduced FMN + Oxygen <=> Dimethylbenzimidazole + D-Erythrose 4-phosphate + H2O (R09083, EC 1.13.11.79). Catalysed by 5,6-dimethylbenzimidazole synthase: HKBS1_0323.
